Pathway: Sulfur cycle - Ceratitis capitata (Mediterranean fruit fly)
KEGG pathway ccat01320
Organism: Ceratitis capitata (Mediterranean fruit fly) (Eukaryotes > Animals > Insects > Diptera)
The steps and any description are KEGG's general ones. This genome's genes are matched to them by orthology.
Only part of this genome's gene assignments is listed here.
Class: Pathway map

Reactions:
* Sulfate => Adenylyl sulfate. ATP + Sulfate <=> Diphosphate + Adenylyl sulfate (R00529, EC 2.7.7.4). Catalysed by 3'-phosphoadenosine 5'-phosphosulfate synthase: Papss (101457925).
* Adenylyl sulfate => 3'-Phosphoadenylyl sulfate. ATP + Adenylyl sulfate <=> ADP + 3'-Phosphoadenylyl sulfate (R00509, EC 2.7.1.25). Catalysed by 3'-phosphoadenosine 5'-phosphosulfate synthase: Papss.
